One subsystem of AGORA2 Klebsiella pneumoniae UHKPC81, a genome-scale metabolic model of Klebsiella pneumoniae UHKPC81, version 2.01: 34 reactions and 67 genes.
Reactions are grouped by the subsystem they have in other AGORA2 strains.

1. 2,5-dioxopentanoate:NADP+ 5-oxidoreductase, EC 1.2.1.3, 1.2.1.26
   2,5-Dioxopentanoate + H2O + NADP+ <=> 2-Oxoglutarate + 2 H+ + NADPH  (cytoplasm)
   Genes: HK36_RS19200

2. 2-dehydro-3-deoxy-D-pentonate aldolase
   2-Dehydro-3-deoxy-L-pentonate <=> glycolaldehyde + Pyruvate  (cytoplasm)
   Genes: WP_004146077.1 or WP_004181595.1

3. 2-Dehydro-3-deoxy-D-fuconate glycolaldehyde
   2-Dehydro-3-deoxy-D-fuconate <=> (R)-lactaldehyde + Pyruvate  (cytoplasm)
   Genes: WP_004181595.1 or WP_004146077.1

4. lacaldehyde reductase (R-propane-1,2-diol forming), EC 1.1.1.77
   H+ + (R)-lactaldehyde + NADH <=> (R)-propane-1,2-diol + NAD+  (cytoplasm)
   Genes: WP_002882871.1 or WP_004149581.1 or HK36_RS04175

5. Lacaldehyde reductase (R-propane-1,2-diol forming), NADPH, EC 1.1.1.21
   H+ + (R)-lactaldehyde + NADPH <=> (R)-propane-1,2-diol + NADP+  (cytoplasm)
   Genes: HK36_RS10720

6. arabinose-5-phosphate isomerase, EC 5.3.1.13
   D-ribulose 5-phosphate(2-) <=> D-Arabinose 5-phosphate  (cytoplasm)
   Genes: HK36_RS15685

7. ATP:D-arabinose 5-phosphotransferase
   D-Arabinose + ATP <=> ADP + D-Arabinose 5-phosphate + H+  (cytoplasm)
   Genes: HK36_RS07560 or WP_020801833.1 or HK36_RS19240

8. D-arabitol dehydrogenase, EC 1.1.1.11
   D-Arabitol + NAD+ <=> H+ + NADH + D-xylulose  (cytoplasm)
   Genes: HK36_RS23145 or WP_020801658.1 or WP_020801658.1 or HK36_RS23145

9. xylose isomerase, EC 5.3.1.5
   aldehydo-D-xylose <=> D-xylulose  (cytoplasm)
   Genes: WP_020802225.1 or WP_002914200.1 or WP_002922139.1 or WP_020802332.1 or WP_002891476.1 or HK36_RS11040 or HK36_RS16585 or WP_002884631.1 or HK36_RS17575

10. L-arabinitol:NADP oxidoreductase, EC 1.1.1.21
   L-arabinitol + NADP+ <=> L-arabinose + H+ + NADPH  (cytoplasm)

11. L-arabinose isomerase, EC 5.3.1.4
   L-arabinose <=> L-Ribulose  (cytoplasm)
   Genes: HK36_RS02605 or WP_004177424.1 or WP_004179676.1 or HK36_RS11515 or HK36_RS02960 or HK36_RS09135

12. altronate hydrolase, EC 4.2.1.7
   D-Altronate => 2-Dehydro-3-deoxy-D-gluconate + H2O  (cytoplasm)
   Genes: HK36_RS15305 or WP_002917898.1

13. 2-dehydro-3-deoxygluconokinase, EC 2.7.1.178, 2.7.1.45
   2-Dehydro-3-deoxy-D-gluconate + ATP => 2-Dehydro-3-deoxy-D-gluconate 6-phosphate + ADP + H+  (cytoplasm)
   Genes: HK36_RS16855

14. 2-deoxy-D-gluconate 3-dehydrogenase
   2-Dehydro-3-deoxy-D-gluconate + NAD+ <=> 2,5-Diketo-3-deoxy-D-gluconate + H+ + NADH  (cytoplasm)
   Genes: HK36_RS10470 or WP_004176511.1 or WP_002916003.1 or HK36_RS08500

15. ATP:D-glucuronate 1-phosphotransferase
   ATP + D-glucuronate <=> 1-Phospho-alpha-D-glucuronate + ADP  (cytoplasm)
   Genes: HK36_RS23125

16. 2-dehydro-L-gulonate reductase (NADPH)
   2-Dehydro-L-gulonate + H+ + NADPH <=> L-Idonate + NADP+  (cytoplasm)
   Genes: WP_004194026.1 or WP_002908285.1

17. 2-deoxy-D-gluconate 3-dehydrogenase
   2-Deoxy-D-gluconate + NAD+ <=> 3-Dehydro-2-deoxy-D-gluconate + H+ + NADH  (cytoplasm)
   Genes: WP_004176511.1 or HK36_RS10470 or HK36_RS08500 or WP_002916003.1

18. D ribose aldose ketose isomerase
   D-ribose <=> D-ribulose  (cytoplasm)
   Genes: HK36_RS08580

19. ribitol dehydrogenase, EC 1.1.1.56
   NAD+ + D-ribitol <=> H+ + NADH + D-ribulose  (cytoplasm)
   Genes: HK36_RS23130 or HK36_RS23130

20. L-Galactono-1,4-lactone:oxygen 3-oxidoreductase
   L-Galactono-1,4-lactone + O2 <=> L-ascorbate + Hydrogen peroxide + H+  (cytoplasm)
   Genes: WP_002883453.1

21. D-Galactono-1,4-lactone hydroxyacylhydrolase
   gamma-D-Galactonolactone + H2O <=> D-Galactonate + H+  (cytoplasm)
   Genes: WP_002889433.1

22. ATP:D-galacturonate 1-phosphotransferase
   ATP + D-Galacturonate <=> ADP + D-Galacturonate 1-phosphate  (cytoplasm)
   Genes: WP_002912442.1

23. glucuronate isomerase (D-glucuronate), EC 5.3.1.12
   D-glucuronate <=> D-Fructuronate  (cytoplasm)
   Genes: HK36_RS15310 or WP_002917899.1 or WP_004175272.1

24. Mannonate oxidoreductase, EC 1.1.1.57
   D-Mannonate + NAD+ <=> D-Fructuronate + H+ + NADH  (cytoplasm)
   Genes: WP_002903726.1 or HK36_RS00695

25. glucuronate isomerase (D-galacturonate), EC 5.3.1.12
   D-Galacturonate <=> D-Tagaturonate  (cytoplasm)
   Genes: HK36_RS15310 or WP_002917899.1 or WP_004175272.1

26. tagaturonate reductase, EC 1.1.1.58
   D-Altronate + NAD+ <=> H+ + NADH + D-Tagaturonate  (cytoplasm)
   Genes: HK36_RS09225

27. 3-keto-L-gulonate 6-phosphate decarboxylase, EC 4.1.1.85
   3-keto-L-gulonate-6-phosphate + H+ => CO2 + L-Xylulose 5-phosphate  (cytoplasm)
   Genes: HK36_RS21965

28. L-ribulose-5-phosphate 3-epimerase
   L-Ribulose 5-phosphate <=> L-Xylulose 5-phosphate  (cytoplasm)
   Genes: 1284812.3.2710_38.peg or 1284812.3.3595_38.peg or 1284812.3.5000_38.peg

29. D-mannonate hydrolyase, EC 4.2.1.8
   D-Mannonate => 2-Dehydro-3-deoxy-D-gluconate + H2O  (cytoplasm)
   Genes: HK36_RS22830 or HK36_RS15750 or WP_004211522.1 or WP_004174133.1 or HK36_RS20630

30. ATP:D-ribulose-5-phosphate 1-phosphotransferase, EC 2.7.1.19
   ATP + D-ribulose 5-phosphate(2-) <=> ADP + H+ + D-Ribulose 1,5-bisphosphate  (cytoplasm)
   Genes: WP_002920153.1 or HK36_RS02240

31. L-ribulose-phosphate 4-epimerase, EC 5.1.3.4
   L-Ribulose 5-phosphate <=> D-xylulose 5-phosphate(2-)  (cytoplasm)
   Genes: WP_016531719.1 or HK36_RS02600 or WP_002885687.1

32. Rhamnulokinase, EC 2.7.1.5
   ATP + L-xylulose <=> ADP + H+ + L-Xylulose 1-phosphate  (cytoplasm)
   Genes: HK36_RS03250 or WP_004210449.1

33. UDP-glucose 4,6-hydro-lyase (UDP-4-dehydro-6-deoxy-D-glucose-forming)
   UDPglucose <=> H2O + UDP-4-dehydro-6-deoxy-D-glucose  (cytoplasm)
   Genes: HK36_RS22830 or HK36_RS15750 or WP_004174133.1 or WP_004211522.1

34. UDPglucoseNAD+ oxidoreductase, EC 1.1.1.22
   H2O + 2 NAD+ + UDPglucose <=> 3 H+ + 2 NADH + UDP-D-glucuronate  (cytoplasm)
   Genes: WP_004175261.1 or HK36_RS02950

Subsystem: Pentose and glucuronate interconversions